Cardiolipin Biosynthesis CL(22:5(7Z,10Z,13Z,16Z,19Z)/18:2(9Z,12Z)/14:0/16:0) (SMP0705368)

Organism: Rattus norvegicus
Category: Metabolite Pathway / Metabolic
Propagated by homology from SMP0243405

Description:
Cardiolipin (CL) is an important component of the inner mitochondrial membrane where it constitutes about 20% of the total lipid composition. It is essential for the optimal function of numerous enzymes that are involved in mitochondrial energy metabolism (Wikipedia). Cardiolipin biosynthesis occurs mainly in the mitochondria, but there also exists an alternative synthesis route for CDP-diacylglycerol that takes place in the endoplasmic reticulum. This second route may supplement this pathway. All membrane-localized enzymes are coloured dark green in the image. First, dihydroxyacetone phosphate (or glycerone phosphate) from glycolysis is used by the cytosolic enzyme glycerol-3-phosphate dehydrogenase [NAD(+)] to synthesize sn-glycerol 3-phosphate. Second, the mitochondrial outer membrane enzyme glycerol-3-phosphate acyltransferase esterifies an acyl-group to the sn-1 position of sn-glycerol 3-phosphate to form 1-acyl-sn-glycerol 3-phosphate (lysophosphatidic acid or LPA). Third, the enzyme 1-acyl-sn-glycerol-3-phosphate acyltransferase converts LPA into phosphatidic acid (PA or 1,2-diacyl-sn-glycerol 3-phosphate) by esterifying an acyl-group to the sn-2 position of the glycerol backbone. PA is then transferred to the inner mitochondrial membrane to continue cardiolipin synthesis. Fourth, magnesium-dependent phosphatidate cytidylyltransferase catalyzes the conversion of PA into CDP-diacylglycerol. Fifth, CDP-diacylglycerol--glycerol-3-phosphate 3-phosphatidyltransferase synthesizes phosphatidylglycerophosphate (PGP). Sixth, phosphatidylglycerophosphatase and protein-tyrosine phosphatase dephosphorylates PGP to form phosphatidylglycerol (PG). Last, cardiolipin synthase catalyzes the synthesis of cardiolipin by transferring a phosphatidyl group from a second CDP-diacylglycerol to PG. It requires a divalent metal cation cofactor.

References:
PMID 15057822, PMID 22673903, PMID 15489334, PMID 15632090